One subsystem of 54571.0 (lanl/friendlyNets), a genome-scale metabolic model of Streptomyces venezuelae: 8 reactions and 11 genes.
The model file names no subsystems; reactions are grouped by the subsystem or pathway that their identifiers have in BiGG, VMH, KEGG or MetaCyc, so a group may be only a fragment of its pathway.

- Malonyl-acp-methyl-ester + Malonyl-acyl-carrierprotein- <=> CO2 + ACP + 3-Ketoglutaryl-ACP-methyl-ester in the cytosol. 3-oxo-glutaryl-[acp] methyl ester synthase, encoded by WP_015033414.1 or WP_015037421.1 or WP_015037377.1 or WP_015037418.1.
- 3-Ketoglutaryl-ACP-methyl-ester + NADPH + H+ <=> 3-Hydroxyglutaryl-ACP-methyl-ester + NADP in the cytosol. 3-oxo-glutaryl-[acp] methyl ester reductase (EC 1.1.1.100), encoded by WP_041662209.1.
- 3-Hydroxyglutaryl-ACP-methyl-ester => H2O + Enoylglutaryl-ACP-methyl-esters in the cytosol. RXN-11477 (EC 4.2.1.59), encoded by WP_015037423.1.
- Enoylglutaryl-ACP-methyl-esters + NADPH + H+ <=> Glutaryl-ACP-methyl-esters + NADP in the cytosol. RXN-11478 (EC 1.3.1.10), encoded by WP_071891204.1 or WP_015037376.1.
- 3-Ketopimeloyl-ACP-methyl-esters + NADPH + H+ <=> NADP + 3-hydroxypimeloyl-ACP-methyl-esters in the cytosol. 3-oxo-pimeloyl-[acp] methyl ester reductase (EC 1.1.1.100), encoded by WP_041662209.1 or WP_041663143.1 or WP_015034192.1.
- 3-hydroxypimeloyl-ACP-methyl-esters => H2O + Enoylpimeloyl-ACP-methyl-esters in the cytosol. RXN-11481 (EC 4.2.1.59), encoded by WP_015037423.1.
- Enoylpimeloyl-ACP-methyl-esters + NADPH + H+ <=> O-[S-(6-methoxycarbonylhexanoyl)pantetheine-4'-phosphoryl]-L-serine(1-) residue + NADP in the cytosol. RXN-11482 (EC 1.3.1.10), encoded by WP_071891204.1 or WP_015037376.1.
- 2 S-Adenosyl-L-methionine + L-Cysteine + Dethiobiotin => L-Alanine + 2 L-Methionine + BIOT + 2 5'-Deoxyadenosine in the cytosol. biotin synthase (EC 2.8.1.6), encoded by WP_041662080.1.

Genes: WP_041662209.1, WP_071891204.1, WP_015037376.1, WP_015037423.1, WP_015033414.1, WP_015037421.1, WP_015037377.1, WP_015037418.1, WP_041663143.1, WP_015034192.1, WP_041662080.1

Subsystem: biotin biosynthesis I